Phenylalanine metabolism in Ruminococcaceae nov ERR2221184
Subsystem of AGORA2 Ruminococcaceae nov ERR2221184, a genome-scale metabolic model of Ruminococcaceae nov ERR2221184, version 2.01. It holds 10 reactions and 11 genes.

reaction | equation | compartment | EC | gene rule | PMID
DDPA: 3-deoxy-D-arabino-heptulosonate 7-phosphate synthetase | D-Erythrose 4-phosphate + Water + Phosphoenolpyruvate -> 2-Dehydro-3-deoxy-D-arabino-heptonate 7-phosphate + hydrogenphosphate | cytosol | 4.1.2.15 | (ERR2221184.contigs.RAST.CDS.347 or ERR2221184.contigs.RAST.CDS.1568) and unknown genes | -
DHQS: 3-dehydroquinate synthase | 2-Dehydro-3-deoxy-D-arabino-heptonate 7-phosphate -> 3-Dehydroquinate + hydrogenphosphate | cytosol | 4.2.3.4 | ERR2221184.contigs.RAST.CDS.1566 | -
DHQTi: 3-dehydroquinate dehydratase, irreversible | 3-Dehydroquinate -> 3-Dehydroshikimate + Water | cytosol | 4.2.1.10 | ERR2221184.contigs.RAST.CDS.3095 | -
SHK3Dr: shikimate dehydrogenase | 3-Dehydroshikimate + proton + Nicotinamide adenine dinucleotide phosphate - reduced <-> Nicotinamide adenine dinucleotide phosphate + Shikimate | cytosol | 1.1.1.25 | ERR2221184.contigs.RAST.CDS.1571 | -
SHKK: shikimate kinase | ATP + Shikimate -> ADP + proton + Shikimate 5-phosphate | cytosol | 2.7.1.71 | ERR2221184.contigs.RAST.CDS.1570 | -
PSCVT: 3-phosphoshikimate 1-carboxyvinyltransferase | Phosphoenolpyruvate + Shikimate 5-phosphate <-> 5-O-(1-Carboxyvinyl)-3-phosphoshikimate + hydrogenphosphate | cytosol | 2.5.1.19 | ERR2221184.contigs.RAST.CDS.1565 | -
CHORS: chorismate synthase | 5-O-(1-Carboxyvinyl)-3-phosphoshikimate -> chorismate + hydrogenphosphate | cytosol | 4.2.3.5 | ERR2221184.contigs.RAST.CDS.1564 | -
HOPNTAL: 4-hydroxy-2-oxopentanoate aldolase | 4-Hydroxy-2-oxopentanoate -> Acetaldehyde + Pyruvate | cytosol | 4.1.3.39 | ERR2221184.contigs.RAST.CDS.2548 | -
PHETA1: Phenylalanine Transaminase | 2-Oxoglutarate + L-phenylalanine <-> L-glutamate + keto-phenylpyruvate | cytosol | 2.6.1.1, 2.6.1.42, 2.6.1.5, 2.6.1.57, 2.6.1.58, 2.6.1.9 | unknown gene and ERR2221184.contigs.RAST.CDS.2811 | -
PPNDH: prephenate dehydratase | proton + Prephenate -> Carbon dioxide + Water + keto-phenylpyruvate | cytosol | 4.2.1.51 | ERR2221184.contigs.RAST.CDS.1563 | -

Genes: ERR2221184.contigs.RAST.CDS.1564, ERR2221184.contigs.RAST.CDS.347, ERR2221184.contigs.RAST.CDS.1568, ERR2221184.contigs.RAST.CDS.1566, ERR2221184.contigs.RAST.CDS.3095, ERR2221184.contigs.RAST.CDS.2548, ERR2221184.contigs.RAST.CDS.2811, ERR2221184.contigs.RAST.CDS.1563, ERR2221184.contigs.RAST.CDS.1565, ERR2221184.contigs.RAST.CDS.1571, ERR2221184.contigs.RAST.CDS.1570